One subsystem of 38323.36 (emmamglass/Bacterial_Pathogens_GENRE_Database), a genome-scale metabolic model of Bartonella henselae: 14 reactions and 11 genes.
The model file names no subsystems; reactions are grouped by the subsystem or pathway that their identifiers have in BiGG, VMH, KEGG or MetaCyc, so a group may be only a fragment of its pathway.
Identifiers like bhe:BH00090 are KEGG genes, often of other species, which seem to stand in for this genome's matching genes.

1. 2-Acyl-sn-glycero-3-phosphoethanolamine O-acyltransferase, EC 2.3.1.40
   L-1-Lysophosphatidylethanolamine + Acyl-[acyl-carrier protein] ⇌ Phosphatidylethanolamine + ACP  (cytosol)
   Genes: bhe:BH00090

2. Phosphatidylethanolamine phosphatidohydrolase, EC 3.1.4.4
   H2O + Phosphatidylethanolamine ⇌ 1,2-diacyl-sn-glycerol 3-phosphate + H+ + Aminoethanol  (cytosol)
   Genes: pve:UC34_13150

3. Ethanolamine Ammonia-Lyase (Acetaldehyde-Forming), EC 4.3.1.7
   Aminoethanol → NH3 + Acetaldehyde  (cytosol)
   Genes: dor:Desor_1644

4. Phosphatidylcholine phosphatidohydrolase, EC 3.1.4.4
   H2O + Lecithin ⇌ H+ + Choline + 1,2-diacyl-sn-glycerol 3-phosphate  (cytosol)
   Genes: pve:UC34_13150

5. CDP-diacylglycerol:choline O-phosphatidyltransferase, EC 2.7.8.24
   Choline + CDP-diacylglycerol ⇌ CMP + Lecithin + H+  (cytosol)
   Genes: bhn:PRJBM_00839

6. CTP:phosphatidate cytidyltransferase, EC 2.7.7.41
   CTP + 1,2-diacyl-sn-glycerol 3-phosphate ⇌ PPi + CDP-diacylglycerol  (cytosol)
   Genes: bhe:BH06260

7. Cdp-Diacylglycerol:Phosphatidylglycerol 3-Phosphatidyltransferase, EC 2.7.8.-
   CDP-diacylglycerol + Phosphatidylglycerol ⇌ Cardiolipin + CMP + H+  (cytosol)
   Genes: bhe:BH05540

8. cardiolipin synthase, EC 2.7.8.-
   2 Phosphatidylglycerol ⇌ Cardiolipin + Glycerol  (cytosol)
   Genes: samy:DB32_003546

9. Phsophatidyl-L-serine carboxy-lyase, EC 4.1.1.65
   H+ + ps_BS ⇌ CO2 + Phosphatidylethanolamine  (cytosol)
   Genes: bhe:BH05210

10. Glycerophosphodiester phosphodiesterase (Glycerophosphoethanolamine), EC 3.1.4.2, 3.1.4.46
   Glycerophosphoethanolamine + H2O → H+ + Glycerol-3-phosphate + Aminoethanol  (cytosol)
   Genes: bhn:PRJBM_00195

11. RXN-6841, EC 1.1.5.3, 1.1.99.5
   FAD + Glycerol-3-phosphate ⇌ Glycerone-phosphate + FADH2  (cytosol)
   Genes: bhn:PRJBM_00789

12. 1.1.1.8-RXN, EC 1.1.1.94
   NAD + Glycerol-3-phosphate ⇌ NADH + H+ + Glycerone-phosphate  (cytosol)
   Genes: bhe:BH01260

13. Glycerol-3-Phosphate Dehydrogenase (Nad(P)+)-(Nadp), EC 1.1.1.94
   NADP + Glycerol-3-phosphate ⇌ NADPH + H+ + Glycerone-phosphate  (cytosol)
   Genes: bhe:BH01260

14. Sn-Glycero-3-Phosphocholine Glycerophosphohydrolase, EC 3.1.4.2, 3.1.4.46
   Glycerophosphocholine + H2O → H+ + Glycerol-3-phosphate + Choline  (cytosol)
   Genes: bhn:PRJBM_00195

Genes: bhe:BH00090, bhn:PRJBM_00839, pve:UC34_13150, samy:DB32_003546, bhn:PRJBM_00789, bhe:BH06260, bhe:BH01260, dor:Desor_1644, bhn:PRJBM_00195, bhe:BH05210, bhe:BH05540

Subsystem: Glycerophospholipid metabolism